A KEGG organism pathway
Organism: Bacillus sp. KICET-3 (Prokaryotes > Bacteria > Bacilli > Bacillus)
Derived from the reference map by orthology, which does not show that the pathway is active here.
Only part of this genome's gene assignments is listed here.

## Reactions
* Anthraniloyl-CoA => 2-Methylquinolin-4-ol. Anthraniloyl-CoA + 2 Malonyl-CoA <=> 2-Methylquinolin-4-ol + 3 CO2 + 3 CoA (R12049, EC 2.3.1.-). Catalysed by acyl carrier protein: acpP (R5H20_09095).

This pathway is Biosynthesis of various antibiotics - Bacillus sp. KICET-3.
KEGG pathway bakc00998
Class: Metabolism > Biosynthesis of other secondary metabolites
